Generic genome-scale metabolic model of Homo sapiens (saracardoso/Metabolic_Models): Ubiquinone synthesis
Organism: Homo sapiens
10 reactions and 3 genes.

reaction | equation | compartment | EC | gene rule | PMID
34HPLFM: 3- (4-Hydroxyphenyl-)Lactate Formation | 4-hydroxyphenylpyruvate + H+ + NADH -> NAD+ + 4-hydroxyphenyllactate | mitochondria | 1.1.1.222, 1.1.1.237 | - | 11583838, 12232327
T4HCINNMFM: 4-Hydroxycinnamate Formation | 4-hydroxyphenyllactate -> H2O + 4-coumarate | mitochondria | 4.2.1.- | - | 11583838, 12232327
COUCOAFm: P-Coumaroyl Coenzyme A Formation | ATP + CoA + 4-coumarate -> AMP + PPi + 4-coumaroyl-CoA | mitochondria | 6.2.1.12 | - | 11583838, 12232327
4HBZCOAFm: 4-Hydroxybenzoyl Coenzyme A Formation | CoA + H2O + NAD+ + 4-coumaroyl-CoA -> acetyl-CoA + H+ + NADH + 4-hydroxybenzoyl-CoA | mitochondria | - | - | 11583838, 12232327
4HBZFm: 4-Hydroxybenzoate Formation | H2O + 4-hydroxybenzoyl-CoA -> 4-hydroxybenzoate + CoA + H+ | mitochondria | 3.1.2.23 | - | 11583838, 12232327
3DPHBH1: Hydroxylation of 3-Decaprenyl-4-Hydroxybenzoate (NADH) | 3-decaprenyl-4-hydroxybenzoate + H+ + NADH + O2 -> 3,4-dihydroxy-5-all-trans-decaprenylbenzoate + H2O + NAD+ | mitochondria | - | - | 11051212
COQ6m: Ubiquinone Biosynthesis Monooxgenase Coq6 | 2-methoxy-6-(all-trans-decaprenyl)phenol + O2 -> H2O + 2-Decaprenyl-6-Methoxy-1,4-Benzoquinone | mitochondria | - | COQ6 | 11051212, 1965190, 7380842
COQ5m: Ubiquinone Biosynthesis Methyltransferase Coq5 | SAM + 2-Decaprenyl-6-Methoxy-1,4-Benzoquinone -> H+ + SAH + 2-Decaprenyl-6-Methoxy-3-Methyl-1,4-Benzoquinone | mitochondria | - | - | 10777520, 1965190, 7380842
COQ7m: Ubiquinone Biosynthesis Coq7 | H+ + NADPH + O2 + 2-Decaprenyl-6-Methoxy-3-Methyl-1,4-Benzoquinone -> H2O + NADP+ + 2-Decaprenyl-5-Hydroxy-6-Methoxy-3-Methyl-1,4-Benzoquinone | mitochondria | 3.1.1.1 | COQ7 | 11051212, 1965190, 7380842
COQ3m: Methyltransferase Coq3 | SAM + 2-Decaprenyl-5-Hydroxy-6-Methoxy-3-Methyl-1,4-Benzoquinone -> H+ + SAH + ubiquinone | mitochondria | - | COQ3 | 10777520, 11051212, 1965190, 7380842